Cofactor and Prosthetic Group Metabolism in an organism or community that the file does not name
Subsystem of SRR9220014.asm1 (Gibbons-Lab/2021_microbiome_course_data), a genome-scale metabolic model of an organism or community that the file does not name. It holds 22 reactions and 28 genes.
The model file names no subsystems; reactions are grouped by the subsystem or pathway that their identifiers have in BiGG, VMH, KEGG or MetaCyc, so a group may be only a fragment of its pathway.

reaction | equation | compartment | EC | gene rule | PMID
Alkaline phosphatase (Dihydroneopterin) | 2-Amino-4-hydroxy-6-(erythro-1,2,3-trihydroxypropyl)dihydropteridine triphosphate + 3 H2O => Dihydroneopterin + 2 H+ + 3 Phosphate | cytosol | - | k141_2357_113 | -
GTP cyclohydrolase II | GTP + 3 H2O => 2 5 Diamino 6 hydroxy 4 5 phosphoribosylamino pyrimidine + Formate + 2 H+ + Diphosphate | cytosol | - | k141_303_1 | -
ATP:GTP 3'-diphosphotransferase | ATP + GTP => AMP + Guanosine 3'-diphosphate 5'-triphosphate + H+ | cytosol | 2.7.6.5 | k141_1450_27 | -
Hydroxymethylpyrimidine kinase (ATP) | 4-Amino-5-hydroxymethyl-2-methylpyrimidine + ATP => 4-Amino-2-methyl-5-phosphomethylpyrimidine + ADP + H+ | cytosol | - | k141_1622_150 | -
6-hydroxymethyl-dihydropterin pyrophosphokinase | 6-hydroxymethyl dihydropterin + ATP => 6-hydroxymethyl-dihydropterin pyrophosphate + AMP + H+ | cytosol | - | k141_2383_315 | -
Lipoate-ATP adenylate transferase | ATP + H+ + Lipoate => Lipoyl-AMP + Diphosphate | cytosol | - | k141_2383_157 | -
Nicotinamide ribonucleotide phosphohydrolase | H2O + NMN => Phosphate + N Ribosylnicotinamide | cytosol | - | k141_811_75 | -
Purine-nucleoside phosphorylase | Phosphate + N Ribosylnicotinamide <=> Nicotinamide + Alpha-D-Ribose 1-phosphate + H+ | cytosol | - | k141_2383_155 | -
Nucleotide phosphatase | Nicotinate D-ribonucleoside + Phosphate <=> Nicotinate + Alpha-D-Ribose 1-phosphate + H+ | cytosol | - | k141_2383_155 | -
Pantothenate synthase | Beta-Alanine + ATP + (R)-Pantoate => AMP + (R)-Pantothenate + Diphosphate + H+ | cytosol | - | k141_2383_307 | -
Phosphopantothenate-cysteine ligase | D-4'-Phosphopantothenate + CTP + L-Cysteine => N-((R)-4-Phosphopantothenoyl)-L-cysteine + CMP + Diphosphate + H+ | cytosol | - | k141_1450_58 | -
Pyridoxal kinase | ATP + Pyridoxal => ADP + Pyridoxal 5'-phosphate + H+ | cytosol | - | k141_1622_150 | -
Riboflavin synthase | 4-(1-D-Ribitylamino)-5-aminouracil + 3,4-dihydroxy-2-butanone 4-phosphate => 6,7-Dimethyl-8-(1-D-ribityl)lumazine + 2 H2O + Phosphate | cytosol | - | k141_2357_81 | -
Staphyloferrin A Mediated Iron Acquisition | Fe2+ + Staphyloferrin A <=> Iron bound extracellular staphyloferrin A | extracellular space | - | k141_1971_417 and k141_827_141 and k141_827_143 | -
Staphyloferrin B Mediated Iron Acquisition | Fe2+ + Staphyloferrin B <=> Iron bound extracellular staphyloferrin B | extracellular space | - | k141_1971_417 and k141_827_141 and k141_827_143 | -
Superoxide dismutase | 2 Superoxide anion + 2 H+ => Hydrogen peroxide + O2 | cytosol | - | k141_811_39 | -
Hydrogen peroxide reductase (thioredoxin) | Hydrogen peroxide + Reduced thioredoxin => 2 H2O + Oxidized thioredoxin | cytosol | 1.11.1.15, 1.11.1.16 | k141_629_259 or k141_744_17 or k141_827_124 or (k141_1188_215 and k141_1823_6) or (k141_1188_215 and k141_2189_7) or (k141_1188_215 and k141_744_17) or (k141_744_17 and k141_827_124) or (k141_1823_6 and k141_827_123 and k141_827_124) or (k141_744_17 and k141_827_123 and k141_827_124) | -
Thiazole phosphate synthesis | ATP + L-Cysteine + 1-deoxy-D-xylulose 5-phosphate + L-Tyrosine => 4-Hydroxy-benzyl alcohol + 4-Methyl-5-(2-phosphoethyl)-thiazole + L-Alanine + AMP + CO2 + H2O + Diphosphate + H+ | cytosol | - | k141_1188_269 | -
Uroporphyrinogen methyltransferase | 2 S-Adenosyl-L-methionine + Uroporphyrinogen III => 2 S-Adenosyl-L-homocysteine + Dihydrosirohydrochlorin + H+ | cytosol | - | k141_270_165 | -
Glycine-cleavage complex | GcvH N6-(lipoyl)lysine + Glycine + H+ => CO2 + S-Aminomethyldihydrolipoylprotein (gcvH) | cytosol | - | k141_1434_2 and k141_1971_261 | -
Glycine cleavage complex | S-Aminomethyldihydrolipoylprotein (gcvH) + 5,6,7,8-Tetrahydrofolate => Dihydrolipolprotein (gcvH) + 5,10-Methylenetetrahydrofolate + Ammonium | cytosol | - | k141_1434_2 and k141_1971_263 | -
Glycine-cleavage complex | Dihydrolipolprotein (gcvH) + NAD+ <=> GcvH N6-(lipoyl)lysine + H+ + NADH | cytosol | - | k141_1434_2 and k141_2383_289 | -

Genes: k141_2357_113, k141_1434_2, k141_1971_261, k141_1971_263, k141_2383_289, k141_303_1, k141_1450_27, k141_1622_150, k141_2383_315, k141_2383_157, k141_811_75, k141_2383_155, k141_2383_307, k141_1450_58, k141_2357_81, k141_1971_417, k141_827_141, k141_827_143, k141_811_39, k141_629_259, k141_744_17, k141_827_124, k141_1188_215, k141_1823_6, k141_2189_7, k141_827_123, k141_1188_269, k141_270_165